One subsystem of AAA028N15 (celawson87/reverseEcology), a genome-scale metabolic model of an organism or community that the file does not name: 3 reactions and 10 genes.
The model file names no subsystems; reactions are grouped by the subsystem or pathway that their identifiers have in BiGG, VMH, KEGG or MetaCyc, so a group may be only a fragment of its pathway.

1. Phosphoenolpyruvate:UDP-N-acetyl-D-glucosamine, EC 2.5.1.7
   UDP-N-acetylglucosamine + Phosphoenolpyruvate <=> Phosphate + H+ + UDP-N-acetylglucosamine enolpyruvate  (cytosol)
   Genes: AAA028N15_CDS_700

2. UDP-N-acetylmuramate:NADP+ oxidoreductase, EC 1.1.1.158, 1.3.1.98
   NADP + UDP-MurNAc <=> NADPH + H+ + UDP-N-acetylglucosamine enolpyruvate  (cytosol)
   Genes: AAA028N15_CDS_130 or AAA028N15_CDS_575 or AAA028N15_CDS_126

3. UDP-N-acetyl-D-glucosamine 4-epimerase, EC 5.1.3.2, 5.1.3.7
   UDP-N-acetylglucosamine <=> UDP-N-acetyl-D-galactosamine  (cytosol)
   Genes: AAA028N15_CDS_472 or AAA028N15_CDS_226 or AAA028N15_CDS_493 or AAA028N15_CDS_434 or AAA028N15_CDS_559 or AAA028N15_CDS_538

Genes: AAA028N15_CDS_700, AAA028N15_CDS_472, AAA028N15_CDS_226, AAA028N15_CDS_493, AAA028N15_CDS_434, AAA028N15_CDS_559, AAA028N15_CDS_538, AAA028N15_CDS_130, AAA028N15_CDS_575, AAA028N15_CDS_126

Subsystem: Amino sugar and nucleotide sugar metabolism